Amino Acid Metabolism in an organism or community that the file does not name
Subsystem of ZS_bin_9_pep (JianfengLiu1/Biohydrogen_GEMs_iMeta), a genome-scale metabolic model of an organism or community that the file does not name. It holds 17 reactions and 4 genes.
The model file names no subsystems; reactions are grouped by the subsystem or pathway that their identifiers have in BiGG, VMH, KEGG or MetaCyc, so a group may be only a fragment of its pathway.

- 2-Dehydro-3-deoxy-D-arabino-heptonate 7-phosphate -> 3-Dehydroquinate + Phosphate in the cytosol. 3-dehydroquinate synthase, encoded by ZS_bin_9_GM000603.
- S-Adenosyl-L-homocysteine + H+ + 5 Methyltetrahydropteroyltri L glutamate C25H36N8O12 <-> S-Adenosyl-L-methionine + Tetrahydropteroyltri L glutamate C24H34N8O12 in the cytosol. 5-methyltetrahydropteroyltriglutamate methyltransferase, no gene assigned.
- Glyceraldehyde 3-phosphate + L-Glutamine + Alpha-D-Ribose 5-phosphate -> L-Glutamate + 3 H2O + H+ + Phosphate + Pyridoxal 5'-phosphate in the cytosol. Pyridoxal-5-phosphate synthase, encoded by ZS_bin_9_GM000873. MetaNetX MNXR103011.
- N2-Acetyl-L-ornithine + L-Glutamate <-> N-Acetyl-L-glutamate + Ornithine in the cytosol. Ornithine transacetylase (EC 2.3.1.35), no gene assigned. Rhea http://identifiers.org/rhea/15349,http://identifiers.org/rhea/15350,http://identifiers.org/rhea/15351,http://identifiers.org/rhea/15352.
- N-Acetyl-L-glutamate + ATP + H+ -> N-Acetyl-L-glutamyl 5-phosphate + ADP in the cytosol. Acetylglutamate kinase, no gene assigned.
- Carbamoyl phosphate + Ornithine <-> L-Citrulline + H+ + Phosphate in the cytosol. Ornithine carbamoyltransferase, encoded by ZS_bin_9_GM000738.
- L-Aspartate + ATP + L-Citrulline -> AMP + N(omega)-(L-Arginino)succinate + Diphosphate in the cytosol. Argininosuccinate synthase, reversible, no gene assigned.
- Glyceraldehyde 3-phosphate + L-Glutamine + D-Ribulose 5-phosphate -> L-Glutamate + 3 H2O + H+ + Phosphate + Pyridoxal 5'-phosphate in the cytosol. Pyridoxal-5-phosphate synthase, encoded by ZS_bin_9_GM000873.
- Nicotinamide adenine dinucleotide phosphate + L-Proline -> 1-Pyrroline-5-carboxylate + 2 H+ + Nicotinamide adenine dinucleotide phosphate - reduced in the cytosol. Proline oxidase (L-proline, NADP) (EC 1.5.1.2), no gene assigned. Rhea 14109, 14110; KEGG R01251; MetaNetX MNXR102302.
- Isobutyryl-CoA + Phosphate -> Coenzyme A + Isobutyryl phosphate in the cytosol. Isobutyryl phosphotransacetylase, no gene assigned.
- ADP + Isobutyryl phosphate -> 2 methylpropanoic acid + ATP in the cytosol. Isobutyryl p acyl kinase, no gene assigned.
- 2 methylpropanoic acid [cytosol] + H+ [cytosol] <-> 2 methylpropanoic acid [extracellular space] + H+ [extracellular space]. 2 methylpropanoic acid transport H symport, no gene assigned.
- L-Homoserine + O-Phospho-L-serine -> O-Phospho-L-homoserine + L-Serine in the cytosol. Phosphoserine:homoserine phosphotransferase, no gene assigned. MetaNetX MNXR104599.
- H2O + O-Phospho-L-homoserine -> Phosphate + L-Threonine in the cytosol. Threonine synthase, encoded by ZS_bin_9_GM000995.
- 3-Carboxy-2-hydroxy-4-methylpentanoate + Nicotinamide adenine dinucleotide -> (2S)-2-isopropyl-3-oxosuccinate + H+ + Nicotinamide adenine dinucleotide - reduced in the cytosol. 3-isopropylmalate dehydrogenase, no gene assigned.
- (2S)-2-isopropyl-3-oxosuccinate + H+ -> 4-Methyl-2-oxopentanoate + CO2 in the cytosol. (2S)-2-isopropyl-3-oxosuccinate decarboxylation (spontaneous), no gene assigned.
- H2O + 1-(5-Phosphoribosyl)-ATP -> Diphosphate + 1-(5-Phosphoribosyl)-AMP in the cytosol. Phosphoribosyl-ATP pyrophosphatase, no gene assigned.